Cyanoamino acid metabolism in Bacillus subtilis subsp. subtilis str. RO-NN-1
Subsystem of Path2Models BMID000000141547, a genome-scale metabolic model of Bacillus subtilis subsp. subtilis str. RO-NN-1. It holds 5 reactions and 8 genes.
The model assigns no subsystems; reactions are grouped by the KEGG pathway of their KEGG reaction, so a group may be only a fragment of its pathway. Arrows are two-way because the pipeline did not curate directions.

1. 5,10-Methylenetetrahydrofolate:glycine hydroxymethyltransferase (MNXR2619_i), EC 2.1.2.1
   (6R)-5,10-methylenetetrahydrofolate + H2O + glycine <=> L-serine + (6S)-5,6,7,8-tetrahydrofolate  (intracellular)
   Genes: I33_3833 or I33_2537
   KEGG R00945

2. (5-Glutamyl)-peptide:amino-acid 5-glutamyltransferase (MNXR41383_i), EC 2.3.2.2
   H2O + gamma-Glutamyl-beta-cyanoalanine <=> H(+) + 3-cyano-L-alaninate + L-glutamate  (intracellular)
   Genes: I33_2063 or I33_3739
   KEGG R03970

3. gamma-Glutamyl-beta-aminopropiononitrile amidohydrolase (MNXR59575_i), EC 2.3.2.2
   H2O + gamma-glutamyl-beta-aminopropiononitrile <=> β-aminopropionitrile + L-glutamate  (intracellular)
   Genes: I33_2063 or I33_3739
   KEGG R03971

4. L-Asparagine amidohydrolase (MNXR842_i), EC 3.5.1.1, 3.5.1.38, 3.5.5.4
   NH4(+) + L-aspartate(1-) <=> L-asparagine zwitterion + H2O  (intracellular)
   Genes: I33_0310 or I33_2431 or I33_1215 or I33_3111
   KEGG R00485

5. L-aspartate:ammonia ligase (AMP-forming) (MNXR844_i), EC 6.3.1.1, 6.3.5.4
   H(+) + diphosphate(3-) + AMP + L-asparagine zwitterion <=> NH4(+) + ATP + L-aspartate(1-)  (intracellular)
   Genes: I33_0310 or I33_1215 or I33_2431 or I33_3111
   KEGG R00483